Butirosin and neomycin biosynthesis in Sulfurihydrogenibium azorense (strain Az-Fu1 / DSM 15241 / OCM 825)
Subsystem of Path2Models BMID000000140214, a genome-scale metabolic model of Sulfurihydrogenibium azorense (strain Az-Fu1 / DSM 15241 / OCM 825). It holds 1 reaction and 1 gene.
The model assigns no subsystems; reactions are grouped by the KEGG pathway of their KEGG reaction, so a group may be only a fragment of its pathway. Arrows are two-way because the pipeline did not curate directions.

1. ATP:D-glucose 6-phosphotransferase, EC 2.7.1.1, 2.7.1.2
   H(+) + beta-D-glucose 6-phosphate(2-) + ADP ⇌ ATP + D-glucopyranose  (intracellular)
   Genes: SULAZ_1260